# Biosynthesis of various antibiotics - Undibacterium sp. YM2
KEGG pathway uny00998
Organism: Undibacterium sp. YM2 (Prokaryotes > Bacteria > Betaproteobacteria > Undibacterium)
The steps and any description are KEGG's general ones. This genome's genes are matched to them by orthology.
Only part of this genome's gene assignments is listed here.
Class: Metabolism > Biosynthesis of other secondary metabolites

## Reactions
- Anthraniloyl-CoA => 2-Methylquinolin-4-ol. Anthraniloyl-CoA + 2 Malonyl-CoA <=> 2-Methylquinolin-4-ol + 3 CO2 + 3 CoA (R12049, EC 2.3.1.-). Catalysed by acyl carrier protein: acpP (UNDYM_2507).
